One subsystem of Gut microbiome atlas model msp_1286, a genome-scale metabolic model of [Acidaminococcus] sp. CAG:917 (metagenomic species pangenome msp_1286): 4 reactions.
The model file names no subsystems; reactions are grouped by the subsystem or pathway that their identifiers have in BiGG, VMH, KEGG or MetaCyc, so a group may be only a fragment of its pathway.

1. Cortolone:NAD+ oxidoreductase, EC 1.1.1.53
   NADH + H+ + Urocortisone => NAD + Cortolone  (cytosol)

2. Cortol:NAD+ oxidoreductase, EC 1.1.1.53
   NADH + H+ + Urocortisol => NAD + Cortol  (cytosol)

3. 3alpha,20alpha,21-Trihydroxy-5beta-pregnane-11-one:NAD+, EC 1.1.1.53
   NADH + H+ + 5beta-Pregnane-3alpha,21-diol-11,20-dione => NAD + 3alpha,20alpha,21-Trihydroxy-5beta-pregnane-11-one  (cytosol)

4. Pregnanediol:NAD+ oxidoreductase, EC 1.1.1.53
   NADH + H+ + 3alpha-Hydroxy-5beta-pregnane-20-one => NAD + Diol  (cytosol)

Subsystem: Steroid hormone biosynthesis